Genome-scale model of Yarrowia lipolytica W29 (yhong075-sketch/iyali26_gem): Ubiquinone and other terpenoid-quinone biosynthesis
Organism: Yarrowia lipolytica
9 reactions and 5 genes.

1. nonaprenyl 4-hydroxybenzoate hydroxylase
   nonaprenyl 4-hydroxybenzoate + 0.5 oxygen → 3-nonaprenyl-4,5-dihydroxybenzoate + H+_p+1  (cytoplasm)

2. 4-hydroxybenzoate formation, EC 3.1.2.23
   H2O + 4-hydroxybenzoyl-CoA + 4 H+_p+1 → coenzyme A + 4-hydroxybenzoate  (mitochondria)

3. 4-hydroxybenzoate nonaprenyltransferase, EC 2.5.1.39
   4-hydroxybenzoate + nonaprenyl diphosphate → diphosphate + nonaprenyl 4-hydroxybenzoate  (mitochondria)
   Genes: YALI1_F08349g [YALI1F08349g]

4. SAM:3-nonaprenyl-4,5-dihydroxybenzoate O-methyltransferase, EC 2.1.1.114
   S-adenosyl-L-methionine + 3-nonaprenyl-4,5-dihydroxybenzoate → S-adenosyl-L-homocysteine + 3-nonaprenyl-4-hydroxy-5-methoxybenzoate  (mitochondria)
   Genes: YALI1_B20835g [YALI1B20835g]

5. 3-nonaprenyl-4-hydroxy-5-methoxybenzoate decarboxylase
   H+_p+1 + 3-nonaprenyl-4-hydroxy-5-methoxybenzoate → carbon dioxide + 2-methoxy-6-(all-trans-nonaprenyl)phenol  (mitochondria)
   Genes: COBRAProtein29 [YALI1F34625g]

6. 2-methoxy-6-(all-trans-nonaprenyl)phenol monooxygenase
   2-methoxy-6-(all-trans-nonaprenyl)phenol + oxygen → H2O + 2-nonaprenyl-6-methoxy-1,4-benzoquinone  (mitochondria)

7. 2-nonaprenyl-6-methoxy-1,4-benzoquinone methyltransferase, EC 2.1.1.201
   2-nonaprenyl-6-methoxy-1,4-benzoquinone + S-adenosyl-L-methionine → 2-nonaprenyl-3-methyl-6-methoxy-1,4-benzoquinone + S-adenosyl-L-homocysteine  (mitochondria)
   Genes: YALI1_C25352g [YALI1C25352g]

8. 2-nonaprenyl-3-methyl-6-methoxy-1,4-benzoquinone hydroxylase, EC 1.14.13.253
   NADH + 2-nonaprenyl-3-methyl-6-methoxy-1,4-benzoquinone + oxygen → H2O + NAD + 3-demethylubiquinone-9  (mitochondria)
   Genes: YALI1_E18269g [YALI1E18269g]

9. 3-demethylubiquinone-9 3-O-methyltransferase, EC 2.1.1.64
   S-adenosyl-L-methionine + 3-demethylubiquinone-9 → ubiquinone-9 + S-adenosyl-L-homocysteine  (mitochondria)
   Genes: YALI1_B20835g [YALI1B20835g]

Genes: YALI1_C25352g, COBRAProtein29, YALI1_B20835g, YALI1_F08349g, YALI1_E18269g